One subsystem of blankName (saracardoso/Metabolic_Models), a genome-scale metabolic model of Homo sapiens: 49 reactions and 16 genes.

1. MAR08275, EC 2.4.1.206
   LacCer pool + UDP-N-acetylglucosamine => H+ + lc3Cer + UDP  (Golgi apparatus)
   Genes: B3GNT5

2. MAR08276, EC 2.4.1.-
   lc3Cer + UDP-galactose => H+ + lc4Cer + UDP  (Golgi apparatus)
   Genes: B3GALT5

3. MAR08262, EC 2.4.1.69
   GDP-L-fucose + lc4Cer => GDP + H+ + type I H glycolipid  (Golgi apparatus)
   Genes: FUT1 or FUT2

4. MAR08263
   type I H glycolipid + UDP-N-acetyl-D-galactosamine => H+ + type I A glycolipid + UDP  (Golgi apparatus)
   Genes: ABO Closed in the default model.

5. MAR08264, EC 2.4.1.65
   GDP-L-fucose + type I A glycolipid => fucacgalfucgalacglcgalgluside heparan sulfate + GDP + H+  (Golgi apparatus)
   Genes: FUT5 or FUT6 or FUT3 Closed in the default model.

6. MAR08267, EC 2.4.1.40
   type I H glycolipid + UDP-galactose => H+ + type I B glycolipid + UDP  (Golgi apparatus)
   Genes: ABO Closed in the default model.

7. MAR08268, EC 2.4.1.65
   GDP-L-fucose + type I B glycolipid => fucgalfucgalacglcgalgluside heparan sulfate + GDP + H+  (Golgi apparatus)
   Genes: FUT5 or FUT6 or FUT3 Closed in the default model.

8. MAR08271, EC 2.4.1.65
   GDP-L-fucose + type I H glycolipid => GDP + glycolipid + H+  (Golgi apparatus)
   Genes: FUT5 or FUT6 or FUT3 Closed in the default model.

9. Fucosyltransferase 3 (Galactoside 3 (4)-L-Fucosyltransferase, Lewis Blood Group Included) 1, EC 2.4.1.65
   GDP-L-fucose + type I H glycolipid => GDP + H+ + Leb Glycolipid  (Golgi apparatus)
   Genes: FUT3
   Evidence: PMID 12424536, 12493760, 1977660

10. MAR08318, EC 2.4.99.6
   CMP-N-acetylneuraminate + lc4Cer => acngalacglcgalgluside heparan sulfate + CMP + H+  (Golgi apparatus)
   Genes: ST3GAL4 or ST3GAL3

11. MAR08319
   acngalacglcgalgluside heparan sulfate + GDP-L-fucose => GDP + H+ + IV3Neu5Ac,III4Fuc-Lc4Cer  (Golgi apparatus)
   Genes: FUT3

12. MAR08277, EC 2.4.1.-
   lc3Cer + UDP-galactose => H+ + lactoneotetraosylceramide + UDP  (Golgi apparatus)
   Genes: B3GNT3 Closed in the default model.

13. MAR08278, EC 2.4.1.-
   lactoneotetraosylceramide + UDP-N-acetylglucosamine => H+ + nLc5Cer + UDP  (Golgi apparatus)
   Genes: B3GNT2 Closed in the default model.

14. MAR08279, EC 2.4.1.-
   nLc5Cer [Golgi apparatus] + UDP-galactose [Golgi apparatus] => H+ [Golgi apparatus] + nLc6Cer [cytosol] + UDP [Golgi apparatus]
   Genes: B3GNT3 Closed in the default model.

15. UDP-GlcNac:Betagal Beta-1, 3-N-Acetylglucosaminyltransferase 3, Golgi Apparatus
   nLc5Cer + UDP-galactose => H+ + nLc6Cer + UDP  (Golgi apparatus)
   Genes: B3GNT3
   Evidence: PMID 10072769 Closed in the default model.

16. MAR08291, EC 2.4.1.69
   GDP-L-fucose + nLc6Cer => GDP + H+ + VI2Fuc-nLc6  (Golgi apparatus)
   Genes: FUT1 or FUT2 Closed in the default model.

17. MAR08292, EC 2.4.1.40
   UDP-N-acetyl-D-galactosamine + VI2Fuc-nLc6 => acgalfucgalacglcgal14acglcgalgluside heparan sulfate + H+ + UDP  (Golgi apparatus)
   Genes: ABO Closed in the default model.

18. MAR08293, EC 2.4.1.-
   acgalfucgalacglcgal14acglcgalgluside heparan sulfate + UDP-galactose => galacgalfucgalacglcgal14acglcgalgluside heparan sulfate + H+ + UDP  (Golgi apparatus)
   Genes: B3GNT3 Closed in the default model.

19. MAR08294, EC 2.4.1.69
   galacgalfucgalacglcgal14acglcgalgluside heparan sulfate + GDP-L-fucose => fucgalacgalfucgalacglcgal14acglcgalgluside heparan sulfate + GDP + H+  (Golgi apparatus)
   Genes: FUT1 or FUT2 Closed in the default model.

20. MAR08295, EC 2.4.1.40
   fucgalacgalfucgalacglcgal14acglcgalgluside heparan sulfate + UDP-N-acetyl-D-galactosamine => H+ + type IIIAb + UDP  (Golgi apparatus)
   Genes: ABO Closed in the default model.

21. MAR08298, EC 2.4.1.40
   UDP-galactose + VI2Fuc-nLc6 => galfucgalacglcgal14acglcgalgluside heparan sulfate + H+ + UDP  (Golgi apparatus)
   Genes: ABO Closed in the default model.

22. MAR08330, EC 2.4.1.-
   GDP-L-fucose + VI2Fuc-nLc6 => fucfucgalacglcgal14acglcgalgluside heparan sulfate + GDP + H+  (Golgi apparatus)
   Genes: FUT9 Closed in the default model.

23. MAR08331, EC 2.4.1.-
   fucfucgalacglcgal14acglcgalgluside heparan sulfate + GDP-L-fucose => fucfucfucgalacglcgal14acglcgalgluside heparan sulfate + GDP + H+  (Golgi apparatus)
   Genes: FUT9 Closed in the default model.

24. MAR08305
   nLc6Cer + UDP-N-acetylglucosamine => H+ + nLc7Cer + UDP  (Golgi apparatus)
   Genes: B3GNT2 Closed in the default model.

25. MAR08306, EC 2.4.1.-
   nLc7Cer + UDP-galactose => H+ + nLc8Cer + UDP  (Golgi apparatus)
   Genes: B3GNT3 Closed in the default model.

26. MAR08307, EC 2.4.1.-
   GDP-L-fucose + nLc8Cer => fucgalacglc13galacglcgal14acglcgalgluside heparan sulfate + GDP + H+  (Golgi apparatus)
   Genes: FUT9 Closed in the default model.

27. MAR08308, EC 2.4.1.-
   fucgalacglc13galacglcgal14acglcgalgluside heparan sulfate + GDP-L-fucose => fucfucgalacglc13galacglcgal14acglcgalgluside heparan sulfate + GDP + H+  (Golgi apparatus)
   Genes: FUT9 Closed in the default model.

28. MAR08309, EC 2.4.1.-
   fucfucgalacglc13galacglcgal14acglcgalgluside heparan sulfate + GDP-L-fucose => fucfucfucgalacglc13galacglcgal14acglcgalgluside heparan sulfate + GDP + H+  (Golgi apparatus)
   Genes: FUT9 Closed in the default model.

29. MAR08316, EC 2.4.1.150
   nLc6Cer + UDP-N-acetylglucosamine => G00077 + H+ + UDP  (Golgi apparatus)
   Genes: GCNT2 Closed in the default model.

30. MAR08317, EC 2.4.1.-
   G00077 [Golgi apparatus] + UDP-galactose [Golgi apparatus] => H+ [cytosol] + iso-nLc8Cer [cytosol] + UDP [Golgi apparatus]
   Genes: B3GNT3 Closed in the default model.

31. UDP-GlcNac:Betagal Beta-1, 3-N-Acetylglucosaminyltransferase 3, Golgi Apparatus
   G00077 + UDP-galactose => H+ + UDP + I-Antigen  (Golgi apparatus)
   Genes: B3GNT3
   Evidence: PMID 10072769 Closed in the default model.

32. Galactoside 2-Alpha-L-Fucosyltransferase 1, EC 2.4.1.69
   2 GDP-L-fucose + I-Antigen => fucfucgalacglcgalacglcgal14acglcgalgluside heparan sulfate + 2 GDP + 2 H+  (Golgi apparatus)
   Genes: FUT1
   Evidence: PMID 2118655 Closed in the default model.

33. MAR08302, EC 2.4.1.40
   fucfucgalacglcgalacglcgal14acglcgalgluside heparan sulfate + 2 UDP-galactose => galgalfucfucgalacglcgalacglcgal14acglcgalgluside heparan sulfate + 2 H+ + 2 UDP  (Golgi apparatus)
   Genes: ABO Closed in the default model.

34. MAR08332, EC 2.4.1.-
   GDP-L-fucose + nLc6Cer => GDP + H+ + V3Fuc-nLc6Cer  (Golgi apparatus)
   Genes: FUT9 Closed in the default model.

35. MAR08333, EC 2.4.1.-
   GDP-L-fucose + V3Fuc-nLc6Cer => fucfuc132galacglcgal14acglcgalgluside heparan sulfate + GDP + H+  (Golgi apparatus)
   Genes: FUT9 Closed in the default model.

36. MAR08334, EC 2.4.1.-
   GDP-L-fucose + nLc6Cer => GDP + H+ + III3Fuc-nLc6Cer  (Golgi apparatus)
   Genes: FUT9 Closed in the default model.

37. MAR08337, EC 2.4.99.10
   CMP-N-acetylneuraminate + nLc6Cer => CMP + H+ + VI3NeuAc-nLc6Cer  (Golgi apparatus)
   Genes: ST3GAL6 Closed in the default model.

38. MAR08280, EC 2.4.1.69
   GDP-L-fucose + lactoneotetraosylceramide => GDP + H+ + type II H glycolipid  (Golgi apparatus)
   Genes: FUT1 or FUT2 Closed in the default model.

39. MAR08281, EC 2.4.1.40
   type II H glycolipid + UDP-galactose => galfuc12gal14acglcgalgluside heparan sulfate + H+ + UDP  (Golgi apparatus)
   Genes: ABO Closed in the default model.

40. MAR08284, EC 2.4.1.40
   type II H glycolipid + UDP-N-acetyl-D-galactosamine => acgalfuc12gal14acglcgalgluside heparan sulfate + H+ + UDP  (Golgi apparatus)
   Genes: ABO Closed in the default model.

41. MAR08285, EC 2.4.1.-
   acgalfuc12gal14acglcgalgluside heparan sulfate + UDP-galactose => galacgalfuc12gal14acglcgalgluside heparan sulfate + H+ + UDP  (Golgi apparatus)
   Genes: B3GNT3 Closed in the default model.

42. MAR08286, EC 2.4.1.69
   galacgalfuc12gal14acglcgalgluside heparan sulfate + GDP-L-fucose => GDP + H+ + type III H glycolipid  (Golgi apparatus)
   Genes: FUT1 or FUT2 Closed in the default model.

43. MAR08288, EC 2.4.1.40
   type III H glycolipid + UDP-N-acetyl-D-galactosamine => H+ + type III A glycolipid + UDP  (Golgi apparatus)
   Genes: ABO Closed in the default model.

44. MAR08287, EC 2.4.1.-
   GDP-L-fucose + type II H glycolipid => GDP + glycolipid + H+  (Golgi apparatus)
   Genes: FUT9 Closed in the default model.

45. Alpha- (1, 3)-Fucosyltransferase, EC 2.4.1.152
   GDP-L-fucose + type II H glycolipid => GDP + H+ + Ley Glycolipid  (Golgi apparatus)
   Genes: FUT9
   Evidence: PMID 10386598 Closed in the default model.

46. MAR08322, EC 2.4.1.-
   GDP-L-fucose + lactoneotetraosylceramide => GDP + H+ + lacto-N-fucopentaosyl-III-ceramide  (Golgi apparatus)
   Genes: FUT9 Closed in the default model.

47. MAR08325, EC 2.4.99.10
   CMP-N-acetylneuraminate + lactoneotetraosylceramide => CMP + H+ + sialyl-3-paragloboside  (Golgi apparatus)
   Genes: ST3GAL6 Closed in the default model.

48. MAR08326, EC 2.4.1.-
   GDP-L-fucose + sialyl-3-paragloboside => GDP + H+ + IV3NeuAc,III3Fuc-nLc4Cer  (Golgi apparatus)
   Genes: FUT9 Closed in the default model.

49. MAR08327, EC 2.4.99.-
   CMP-N-acetylneuraminate + sialyl-3-paragloboside => 3,8-LD1 + CMP + H+  (Golgi apparatus)
   Genes: ST8SIA5 Closed in the default model.

Subsystem: Blood group biosynthesis